One subsystem of Path2Models BMID000000140386, a genome-scale metabolic model of Deinococcus deserti (strain VCD115 / DSM 17065 / LMG 22923): 1 reaction and 1 gene.
The model assigns no subsystems; reactions are grouped by the KEGG pathway of their KEGG reaction, so a group may be only a fragment of its pathway. Arrows are two-way because the pipeline did not curate directions.

1. delta2-isopentenyl-diphosphate:tRNA isopentenyltransferase, EC 2.5.1.75, 2.5.1.8
   Dimethylallyl diphosphate + polynucleotide <-> diphosphate(3-) + tRNA containing 6-isopentenyladenosine  (intracellular)
   Genes: Deide_11300

Subsystem: Zeatin biosynthesis